Alanine and Aspartate Metabolism in Escherichia coli (genome 562.46742)
Subsystem of BiGGr 562_46742, a genome-scale metabolic model of Escherichia coli (genome 562.46742). It holds 8 reactions and 12 genes.
The model file names no subsystems; reactions are grouped by the subsystem or pathway that their identifiers have in BiGG, VMH, KEGG or MetaCyc, so a group may be only a fragment of its pathway.

1. alanine racemase, EC 5.1.1.1
   L-alanine <-> D-alanine  (cytosol)
   Genes: JKJIHJFK_03029 or JKJIHJFK_05094

2. L-alanine transaminase, EC 2.6.1.2
   2-oxoglutarate(2-) + L-alanine <-> L-glutamate(1-) + pyruvate  (cytosol)
   Genes: JKJIHJFK_01537 or JKJIHJFK_01451

3. aspartate transaminase, EC 2.6.1.1
   2-oxoglutarate(2-) + L-aspartate(1-) <-> L-glutamate(1-) + oxaloacetate(2-)  (cytosol)
   Genes: JKJIHJFK_03743 or JKJIHJFK_05093

4. L-asparaginase, EC 3.5.1.1, 3.5.1.38, 3.5.5.4
   L-asparagine + water -> L-aspartate(1-) + ammonium  (periplasm)
   Genes: JKJIHJFK_00852

5. L-aspartase, EC 4.3.1.1
   L-aspartate(1-) -> fumarate(2-) + ammonium  (cytosol)
   Genes: JKJIHJFK_05003

6. L-asparaginase, EC 3.5.1.1, 3.5.1.38, 3.5.5.4
   L-asparagine + water -> L-aspartate(1-) + ammonium  (cytosol)
   Genes: JKJIHJFK_02231 or JKJIHJFK_03850

7. asparagine synthetase, EC 6.3.1.1, 6.3.5.4
   L-aspartate(1-) + ATP(4-) + ammonium -> adenosine 5'-monophosphate(2-) + L-asparagine + hydron + diphosphate(3-)  (cytosol)
   Genes: JKJIHJFK_05424 or JKJIHJFK_04056

8. asparagine synthase (glutamine-hydrolysing), EC 6.3.5.4
   L-aspartate(1-) + ATP(4-) + L-glutamine + water -> adenosine 5'-monophosphate(2-) + L-asparagine + L-glutamate(1-) + hydron + diphosphate(3-)  (cytosol)
   Genes: JKJIHJFK_04056

Genes: JKJIHJFK_03029, JKJIHJFK_05094, JKJIHJFK_01537, JKJIHJFK_01451, JKJIHJFK_03743, JKJIHJFK_05093, JKJIHJFK_05003, JKJIHJFK_02231, JKJIHJFK_03850, JKJIHJFK_05424, JKJIHJFK_04056, JKJIHJFK_00852